One subsystem of ModelinRefCondition_s7p (SystemsBioinformatics/cbmpy), a genome-scale metabolic model of an organism or community that the file does not name: 10 reactions.
The model file names no subsystems; reactions are grouped by the subsystem or pathway that their identifiers have in BiGG, VMH, KEGG or MetaCyc, so a group may be only a fragment of its pathway.

1. UDP-6-sulfo-6-deoxyglucose sulfohydrolase, EC 3.13.1.1
   H+ + UDPglucose + Sulfite => H2O + UDP-6-sulfoquinovose  (cytosol)

2. sulfoquinovosyltransferase  (n-C18_2)
   H2O + 1,2-Diacyl-sn-glycerol (dioctadec-9-12-dienoyl, n-C18_2) + UDP-6-sulfoquinovose => H+ + UDP + Sulfoquinovosyldiacylglycerol (n-C18_2)  (cytosol)

3. sulfoquinovosyltransferase  (n-C18_0)
   H2O + 1,2-Diacyl-sn-glycerol (dioctadecanoyl, n-C18_0) + UDP-6-sulfoquinovose => H+ + UDP + Sulfoquinovosyldiacylglycerol (n-C18_0)  (cytosol)

4. sulfoquinovosyltransferase  (n-C18_1)
   H2O + 1,2-Diacyl-sn-glycerol (dioctadec-9-enoyl, n-C18_1) + UDP-6-sulfoquinovose => H+ + UDP + Sulfoquinovosyldiacylglycerol (n-C18_1)  (cytosol)

5. sulfoquinovosyltransferase  (n-C18_4)
   H2O + 1,2-Diacyl-sn-glycerol (dioctadec-6-9-12-15-tetraenoyl, n-C18_4) + UDP-6-sulfoquinovose => H+ + UDP + Sulfoquinovosyldiacylglycerol (n-C18_4)  (cytosol)

6. sulfoquinovosyltransferase  (n-C18_3)
   H2O + 1,2-Diacyl-sn-glycerol (dioctadec-9-12-15-trienoyl, n-C18_3) + UDP-6-sulfoquinovose => H+ + UDP + Sulfoquinovosyldiacylglycerol (n-C18_3)  (cytosol)

7. sulfoquinovosyltransferase  (n-C16_1)
   H2O + 1,2-Diacyl-sn-glycerol (dihexadec-9-enoyl, n-C16_1) + UDP-6-sulfoquinovose => H+ + UDP + Sulfoquinovosyldiacylglycerol (n-C16_1)  (cytosol)

8. sulfoquinovosyltransferase  (n-C16_0)
   H2O + 1,2-Diacyl-sn-glycerol (dihexadecanoyl, n-C16_0) + UDP-6-sulfoquinovose => H+ + UDP + Sulfoquinovosyldiacylglycerol (n-C16_0)  (cytosol)

9. sulfoquinovosyltransferase  (n-C18_1)
   H2O + 1,2-Diacyl-sn-glycerol (dioctadec-11-enoyl, n-C18_1) + UDP-6-sulfoquinovose => H+ + UDP + Sulfoquinovosyldiacylglycerol (n-C18_1)  (cytosol)

10. sulfoquinovosyltransferase  (n-C18_3)
   H2O + 1,2-Diacyl-sn-glycerol (dioctadec-6-9-12-trienoyl, n-C18_3) + UDP-6-sulfoquinovose => H+ + UDP + Sulfoquinovosyldiacylglycerol (n-C18_3)  (cytosol)

Subsystem: Sulfolipid Biosynthesis